Pathway: Fatty acid biosynthesis - Sphingobium sp. TA15
KEGG pathway spta00061
Organism: Sphingobium sp. TA15 (Prokaryotes > Bacteria > Alphaproteobacteria > Sphingobium)
Genes are placed on KEGG's reference pathway by orthology. The organism may not use every step.
Only part of this genome's gene assignments is listed here.
Class: Metabolism > Lipid metabolism

Fatty acid biosynthesis, elongation (module M00083, complete in this genome):
Step 1: Acetyl-[acyl-carrier protein] + Malonyl-[acyl-carrier protein] => Acetoacetyl-[acp]. Acetyl-[acyl-carrier protein] + Malonyl-[acyl-carrier protein] <=> Acetoacetyl-[acp] + CO2 + Acyl-carrier protein (R04355, EC 2.3.1.179). Catalysed by 3-oxoacyl-[acyl-carrier-protein] synthase II: Sj15T_07550.
Step 2: Acetoacetyl-[acp] <=> (3R)-3-Hydroxybutanoyl-[acyl-carrier protein]. Reaction R04533.
Step 3: (3R)-3-Hydroxybutanoyl-[acyl-carrier protein] <=> But-2-enoyl-[acyl-carrier protein]. Reaction R04428.
Step 4: But-2-enoyl-[acyl-carrier protein] <=> Butyryl-[acp]. Butyryl-[acp] + NAD+ <=> But-2-enoyl-[acyl-carrier protein] + NADH + H+ (R04429, EC 1.3.1.9). Catalysed by enoyl-[acyl-carrier protein] reductase I: fabI-2 (Sj15T_29090). Alternatively: Butyryl-[acp] + NADP+ <=> But-2-enoyl-[acyl-carrier protein] + NADPH + H+ (R04430, EC 1.3.1.10). Catalysed by enoyl-[acyl-carrier protein] reductase I: fabI-2.
Step 5: Butyryl-[acp] + Malonyl-[acyl-carrier protein] => 3-Oxohexanoyl-[acp]. Butyryl-[acp] + Malonyl-[acyl-carrier protein] <=> 3-Oxohexanoyl-[acp] + CO2 + Acyl-carrier protein (R04952, EC 2.3.1.179). Catalysed by 3-oxoacyl-[acyl-carrier-protein] synthase II: Sj15T_07550.
Step 6: 3-Oxohexanoyl-[acp] <=> (3R)-3-Hydroxyhexanoyl-[acyl-carrier protein]. Reaction R04953.
Step 7: (3R)-3-Hydroxyhexanoyl-[acyl-carrier protein] <=> trans-Hex-2-enoyl-[acp]. Reaction R04954.
Step 8: trans-Hex-2-enoyl-[acp] <=> Hexanoyl-[acp]. Hexanoyl-[acp] + NAD+ <=> trans-Hex-2-enoyl-[acp] + NADH + H+ (R04955, EC 1.3.1.9). Catalysed by enoyl-[acyl-carrier protein] reductase I: fabI-2. Alternatively: Hexanoyl-[acp] + NADP+ <=> trans-Hex-2-enoyl-[acp] + NADPH + H+ (R04956, EC 1.3.1.10). Catalysed by enoyl-[acyl-carrier protein] reductase I: fabI-2.
Step 9: Hexanoyl-[acp] + Malonyl-[acyl-carrier protein] => 3-Oxooctanoyl-[acp]. Hexanoyl-[acp] + Malonyl-[acyl-carrier protein] <=> 3-Oxooctanoyl-[acp] + CO2 + Acyl-carrier protein (R04957, EC 2.3.1.179). Catalysed by 3-oxoacyl-[acyl-carrier-protein] synthase II: Sj15T_07550.
Step 10: 3-Oxooctanoyl-[acp] <=> (3R)-3-Hydroxyoctanoyl-[acyl-carrier protein]. Reaction R04536.
Step 11: (3R)-3-Hydroxyoctanoyl-[acyl-carrier protein] <=> trans-Oct-2-enoyl-[acp]. Reaction R04537.
Step 12: trans-Oct-2-enoyl-[acp] <=> Octanoyl-[acp]. Octanoyl-[acp] + NAD+ <=> trans-Oct-2-enoyl-[acp] + NADH + H+ (R04958, EC 1.3.1.9). Catalysed by enoyl-[acyl-carrier protein] reductase I: fabI-2. Alternatively: Octanoyl-[acp] + NADP+ <=> trans-Oct-2-enoyl-[acp] + NADPH + H+ (R04959, EC 1.3.1.10). Catalysed by enoyl-[acyl-carrier protein] reductase I: fabI-2.
Step 13: Octanoyl-[acp] + Malonyl-[acyl-carrier protein] => 3-Oxodecanoyl-[acp]. Octanoyl-[acp] + Malonyl-[acyl-carrier protein] <=> 3-Oxodecanoyl-[acp] + CO2 + Acyl-carrier protein (R04960, EC 2.3.1.179). Catalysed by 3-oxoacyl-[acyl-carrier-protein] synthase II: Sj15T_07550.
Step 14: 3-Oxodecanoyl-[acp] <=> (3R)-3-Hydroxydecanoyl-[acyl-carrier protein]. Reaction R04534.
Step 15: (3R)-3-Hydroxydecanoyl-[acyl-carrier protein] <=> trans-Dec-2-enoyl-[acp]. Reaction R04535.
Step 16: trans-Dec-2-enoyl-[acp] <=> Decanoyl-[acp]. Decanoyl-[acp] + NAD+ <=> trans-Dec-2-enoyl-[acp] + NADH + H+ (R04961, EC 1.3.1.9). Catalysed by enoyl-[acyl-carrier protein] reductase I: fabI-2. Alternatively: Decanoyl-[acp] + NADP+ <=> trans-Dec-2-enoyl-[acp] + NADPH + H+ (R04962, EC 1.3.1.10). Catalysed by enoyl-[acyl-carrier protein] reductase I: fabI-2.
Step 17: Decanoyl-[acp] + Malonyl-[acyl-carrier protein] => 3-Oxododecanoyl-[acp]. Decanoyl-[acp] + Malonyl-[acyl-carrier protein] <=> 3-Oxododecanoyl-[acp] + CO2 + Acyl-carrier protein (R04963, EC 2.3.1.179). Catalysed by 3-oxoacyl-[acyl-carrier-protein] synthase II: Sj15T_07550.
Step 18: 3-Oxododecanoyl-[acp] <=> (3R)-3-Hydroxydodecanoyl-[acyl-carrier protein]. Reaction R04964.
Step 19: (3R)-3-Hydroxydodecanoyl-[acyl-carrier protein] <=> trans-Dodec-2-enoyl-[acp]. Reaction R04965.
Step 20: trans-Dodec-2-enoyl-[acp] <=> Dodecanoyl-[acyl-carrier protein]. Dodecanoyl-[acyl-carrier protein] + NAD+ <=> trans-Dodec-2-enoyl-[acp] + NADH + H+ (R04724, EC 1.3.1.9). Catalysed by enoyl-[acyl-carrier protein] reductase I: fabI-2. Alternatively: Dodecanoyl-[acyl-carrier protein] + NADP+ <=> trans-Dodec-2-enoyl-[acp] + NADPH + H+ (R04725, EC 1.3.1.10). Catalysed by enoyl-[acyl-carrier protein] reductase I: fabI-2.
Step 21: Dodecanoyl-[acyl-carrier protein] + Malonyl-[acyl-carrier protein] => 3-Oxotetradecanoyl-[acp]. Dodecanoyl-[acyl-carrier protein] + Malonyl-[acyl-carrier protein] <=> 3-Oxotetradecanoyl-[acp] + CO2 + Acyl-carrier protein (R04726, EC 2.3.1.179). Catalysed by 3-oxoacyl-[acyl-carrier-protein] synthase II: Sj15T_07550.
Step 22: 3-Oxotetradecanoyl-[acp] <=> (3R)-3-Hydroxytetradecanoyl-[acyl-carrier protein]. Reaction R04566.
Step 23: (3R)-3-Hydroxytetradecanoyl-[acyl-carrier protein] <=> trans-Tetradec-2-enoyl-[acp]. Reaction R04568.
Step 24: trans-Tetradec-2-enoyl-[acp] <=> Tetradecanoyl-[acp]. Tetradecanoyl-[acp] + NAD+ <=> trans-Tetradec-2-enoyl-[acp] + NADH + H+ (R04966, EC 1.3.1.9). Catalysed by enoyl-[acyl-carrier protein] reductase I: fabI-2. Alternatively: Tetradecanoyl-[acp] + NADP+ <=> trans-Tetradec-2-enoyl-[acp] + NADPH + H+ (R04967, EC 1.3.1.10). Catalysed by enoyl-[acyl-carrier protein] reductase I: fabI-2.
Step 25: Tetradecanoyl-[acp] + Malonyl-[acyl-carrier protein] => 3-Oxohexadecanoyl-[acp]. Tetradecanoyl-[acp] + Malonyl-[acyl-carrier protein] <=> 3-Oxohexadecanoyl-[acp] + CO2 + Acyl-carrier protein (R04968, EC 2.3.1.179). Catalysed by 3-oxoacyl-[acyl-carrier-protein] synthase II: Sj15T_07550.
Step 26: 3-Oxohexadecanoyl-[acp] <=> (3R)-3-Hydroxypalmitoyl-[acyl-carrier protein]. Reaction R04543.
Step 27: (3R)-3-Hydroxypalmitoyl-[acyl-carrier protein] <=> trans-Hexadec-2-enoyl-[acp]. Reaction R04544.
Step 28: trans-Hexadec-2-enoyl-[acp] <=> Hexadecanoyl-[acp]. Hexadecanoyl-[acp] + NAD+ <=> trans-Hexadec-2-enoyl-[acp] + NADH + H+ (R04969, EC 1.3.1.9). Catalysed by enoyl-[acyl-carrier protein] reductase I: fabI-2. Alternatively: Hexadecanoyl-[acp] + NADP+ <=> trans-Hexadec-2-enoyl-[acp] + NADPH + H+ (R04970, EC 1.3.1.10). Catalysed by enoyl-[acyl-carrier protein] reductase I: fabI-2.

Further reactions:
- Acetyl-CoA <=> Malonyl-CoA. ATP + Acetyl-CoA + HCO3- <=> ADP + Orthophosphate + Malonyl-CoA (R00742, EC 6.4.1.2). Catalysed by acetyl-CoA carboxylase carboxyl transferase subunit beta: accD (Sj15T_14260).
- Acetyl-CoA + Malonyl-[acyl-carrier protein] => Acetoacetyl-[acp]. Acetyl-CoA + Malonyl-[acyl-carrier protein] <=> Acetoacetyl-[acp] + CoA + CO2 (R10707, EC 2.3.1.180). Catalysed by 3-oxoacyl-[acyl-carrier-protein] synthase III: fabH (Sj15T_24710).
- Hexadecanoic acid => Palmitoyl-CoA. ATP + Hexadecanoic acid + CoA <=> AMP + Palmitoyl-CoA + Diphosphate (R01280, EC 6.2.1.3). Catalysed by long-chain-fatty-acid---CoA ligase: Sj15T_28840, Sj15T_30590.
- Acyl-[acyl-carrier protein] + Malonyl-[acyl-carrier protein] => 3-Oxoacyl-[acyl-carrier protein]. Acyl-[acyl-carrier protein] + Malonyl-[acyl-carrier protein] <=> 3-Oxoacyl-[acyl-carrier protein] + CO2 + Acyl-carrier protein (R02768, EC 2.3.1.179). Catalysed by 3-oxoacyl-[acyl-carrier-protein] synthase II: Sj15T_07550.
- trans-2,3-Dehydroacyl-[acyl-carrier protein] <=> Acyl-[acyl-carrier protein]. Acyl-[acyl-carrier protein] + NAD+ <=> trans-2,3-Dehydroacyl-[acyl-carrier protein] + NADH + H+ (R01403, EC 1.3.1.9). Catalysed by enoyl-[acyl-carrier protein] reductase I: fabI-2.
- trans-2,3-Dehydroacyl-[acyl-carrier protein] <=> Acyl-[acyl-carrier protein]. Acyl-[acyl-carrier protein] + NADP+ <=> trans-2,3-Dehydroacyl-[acyl-carrier protein] + NADPH + H+ (R01404, EC 1.3.1.10). Catalysed by enoyl-[acyl-carrier protein] reductase I: fabI-2.
- Hexadecanoyl-[acp] + Malonyl-[acyl-carrier protein] => 3-Oxostearoyl-[acp]. Hexadecanoyl-[acp] + Malonyl-[acyl-carrier protein] <=> 3-Oxostearoyl-[acp] + Acyl-carrier protein + CO2 (R07762, EC 2.3.1.179). Catalysed by 3-oxoacyl-[acyl-carrier-protein] synthase II: Sj15T_07550.
- (2E)-Octadecenoyl-[acp] <=> Octadecanoyl-[acyl-carrier protein]. (2E)-Octadecenoyl-[acp] + NADH + H+ <=> Octadecanoyl-[acyl-carrier protein] + NAD+ (R07765, EC 1.3.1.9). Catalysed by enoyl-[acyl-carrier protein] reductase I: fabI-2.
- Long-chain fatty acid => Long-chain acyl-CoA. ATP + Long-chain fatty acid + CoA <=> AMP + Diphosphate + Long-chain acyl-CoA (R00390, EC 6.2.1.3). Catalysed by long-chain-fatty-acid---CoA ligase: Sj15T_28840, Sj15T_30590.

Modules complete in this genome:
- beta-Oxidation, acyl-CoA synthesis (M00086)
- Fatty acid biosynthesis, elongation (M00083)
